Cardiolipin Biosynthesis CL(15:1(9Z)/15:1(9Z)/15:1(9Z)/27:0) (PW012226)

Organism: Saccharomyces cerevisiae S288C
Source: YMDB

Reactions of these enzymes among the pathway's metabolites:
1. PA(15:1(9Z)/15:1(9Z)) + Hydrogen Ion + Cytidine triphosphate => Pyrophosphate + CDP-DG(15:1(9Z)/15:1(9Z)); enzyme: Phosphatidate cytidylyltransferase (CDS1), Phosphatidate cytidylyltransferase, mitochondrial (TAM41)
2. CDP-DG(15:1(9Z)/15:1(9Z)) + Glycerol 3-phosphate => PGP(15:1(9Z)/15:1(9Z)) + Hydrogen Ion + Cytidine monophosphate; enzyme: CDP-diacylglycerol--glycerol-3-phosphate 3-phosphatidyltransferase (PGS1)
3. PGP(15:1(9Z)/15:1(9Z)) + Water => Phosphate + PG(15:1(9Z)/15:1(9Z)); enzyme: Phosphatidylglycerophosphatase GEP4, mitochondrial (GEP4)
4. PG(15:1(9Z)/15:1(9Z)) + CDP-DG(15:1(9Z)/27:0) => Cytidine monophosphate + Hydrogen Ion + CL(15:1(9Z)/15:1(9Z)/15:1(9Z)/27:0); enzyme: Cardiolipin synthase (CRD1)
5. CL(15:1(9Z)/15:1(9Z)/15:1(9Z)/27:0) => 1-MLCL(0:0/15:1(9Z)/15:1(9Z)/15:1(9Z)); enzyme: Cld1p (N1P9W4)
6. 2-MLCL(15:1(9Z)/15:1(9Z)/15:1(9Z)/0:0) => CL(15:1(9Z)/15:1(9Z)/15:1(9Z)/27:0); enzyme: Taz1p (N1NWI7)

Proteins:
Probable 1-acyl-sn-glycerol-3-phosphate acyltransferase (SLC1, YDL052C, P33333); Glycerol-3-phosphate O-acyltransferase 1 (GPT1, YBL011W, P32784); Glycerol-3-phosphate O-acyltransferase 2 (GPT2, YKR067W, P36148); Lysophospholipid acyltransferase (ALE1, YOR175C, Q08548); CDP-diacylglycerol--glycerol-3-phosphate 3-phosphatidyltransferase (PGS1, YCL004W, P25578); Phosphatidate cytidylyltransferase (CDS1, YBR029C, P38221); Cardiolipin synthase (CRD1, YDL142C, Q07560); Lipase 5 (TGL5, YOR081C, Q12043); Lipase 4 (TGL4, YKR089C, P36165); Phosphatidylglycerophosphatase GEP4, mitochondrial (GEP4, YHR100C, P38812); Taz1p (N1NWI7); Cld1p (N1P9W4); Mitochondrial distribution and morphology protein 35 (MDM35, YKL053C-A, O60200); Mitochondrial distribution and morphology protein 10 (MDM10, YAL010C, P18409); Maintenance of mitochondrial morphology protein 1 (MMM1, YLL006W, P41800); Mitochondrial distribution and morphology protein 34 (MDM34, YGL219C, P53083); Phosphatidate cytidylyltransferase, mitochondrial (TAM41, YGR046W, P53230); Protein UPS1, mitochondrial (UPS1, YLR193C, Q05776); Lysophosphatidic acid:oleoyl-CoA acyltransferase 1 (LOA1, YPR139C, Q06508); Mitochondrial distribution and morphology protein 12 (MDM12, YOL009C, Q92328)

Metabolites:
Coenzyme A; Glycerol 3-phosphate; Pyrophosphate; LPA(16:0/0:0); Cytidine triphosphate; Palmityl-CoA; Dihydroxyacetone phosphate; Cytidine monophosphate; NADPH; NADP; hexadec-2-enoyl-CoA; palmitoyl-CoA; hydron; water; phosphate; PA(16:0/16:1(9Z)); CL(15:1(9Z)/15:1(9Z)/15:1(9Z)/27:0); 1-MLCL(0:0/15:1(9Z)/15:1(9Z)/15:1(9Z)); 2-MLCL(15:1(9Z)/15:1(9Z)/15:1(9Z)/0:0); CDP-DG(15:1(9Z)/15:1(9Z)); CDP-DG(15:1(9Z)/27:0); PA(15:1(9Z)/15:1(9Z)); PGP(15:1(9Z)/15:1(9Z)); PG(15:1(9Z)/15:1(9Z)); Glycerone phosphate